# Biotin metabolism - Yersinia pestis Harbin 35 (biovar Medievalis)
KEGG pathway yph00780
Organism: Yersinia pestis Harbin 35 (biovar Medievalis) (Prokaryotes > Bacteria > Enterobacteria > Yersinia)
Projected from a reference pathway through KEGG orthologs, so not all of it need apply to this organism.
Class: Metabolism > Metabolism of cofactors and vitamins

## Biotin biosynthesis, pimeloyl-ACP/CoA => biotin (module M00123, complete in this genome)
Step 1: Pimeloyl-[acyl-carrier protein] => 8-Amino-7-oxononanoate. Pimeloyl-[acyl-carrier protein] + L-Alanine <=> 8-Amino-7-oxononanoate + Acyl-carrier protein + CO2 (R10124, EC 2.3.1.47). Catalysed by 8-amino-7-oxononanoate synthase: bioF (YPC_1208).
Step 2: New starting compound: Pimeloyl-CoA => 8-Amino-7-oxononanoate. Pimeloyl-CoA + L-Alanine <=> 8-Amino-7-oxononanoate + CoA + CO2 (R03210, EC 2.3.1.47). Catalysed by 8-amino-7-oxononanoate synthase: bioF.
Step 3: 8-Amino-7-oxononanoate => 7,8-Diaminononanoate. S-Adenosyl-L-methionine + 8-Amino-7-oxononanoate <=> S-Adenosyl-4-methylthio-2-oxobutanoate + 7,8-Diaminononanoate (R03231, EC 2.6.1.62). Catalysed by adenosylmethionine---8-amino-7-oxononanoate aminotransferase: bioA (YPC_1206).
Step 4: 7,8-Diaminononanoate => Dethiobiotin. ATP + 7,8-Diaminononanoate + CO2 <=> ADP + Orthophosphate + Dethiobiotin (R03182, EC 6.3.3.3). Catalysed by dethiobiotin synthetase: bioD (YPC_1210), ynfK (YPC_1902).
Step 5: Dethiobiotin => Biotin. Dethiobiotin + Sulfur donor + 2 S-Adenosyl-L-methionine + 2 e- + 2 H+ <=> Biotin + 2 L-Methionine + 2 5'-Deoxyadenosine (R01078, EC 2.8.1.6). Catalysed by biotin synthase: bioB (YPC_1207).

## Pimeloyl-ACP biosynthesis, BioC-BioH pathway, malonyl-ACP => pimeloyl-ACP (module M00572, partly present)
Step 1: Malonyl-[acyl-carrier protein] => Malonyl-[acp] methyl ester. S-Adenosyl-L-methionine + Malonyl-[acyl-carrier protein] <=> S-Adenosyl-L-homocysteine + Malonyl-[acp] methyl ester (R09543, EC 2.1.1.197). Catalysed by malonyl-CoA O-methyltransferase: bioC (YPC_1209).
Step 2: Malonyl-[acp] methyl ester => 3-Ketoglutaryl-[acp] methyl ester. Malonyl-[acp] methyl ester + Malonyl-[acyl-carrier protein] <=> 3-Ketoglutaryl-[acp] methyl ester + CO2 + Acyl-carrier protein (R10115, EC 2.3.1.179, 2.3.1.41). Catalysed by 3-oxoacyl-[acyl-carrier-protein] synthase I: fabB (YPC_1509), YPC_2702; 3-oxoacyl-[acyl-carrier-protein] synthase II: fabF (YPC_1698), YPC_2735.
Step 3: 3-Ketoglutaryl-[acp] methyl ester => 3-Hydroxyglutaryl-[acp] methyl ester. 3-Ketoglutaryl-[acp] methyl ester + NADPH + H+ <=> 3-Hydroxyglutaryl-[acp] methyl ester + NADP+ (R10116, EC 1.1.1.100). Catalysed by 3-oxoacyl-[acyl-carrier protein] reductase: fabG (YPC_1696), YPC_2701.
Step 4: 3-Hydroxyglutaryl-[acp] methyl ester => Enoylglutaryl-[acp] methyl ester. 3-Hydroxyglutaryl-[acp] methyl ester <=> Enoylglutaryl-[acp] methyl ester + H2O (R10117, EC 4.2.1.59). Catalysed by 3-hydroxyacyl-[acyl-carrier-protein] dehydratase: fabZ (YPC_1094), YPC_2703.
Step 5: Enoylglutaryl-[acp] methyl ester => Glutaryl-[acp] methyl ester. Reaction R10118. No gene is listed for this step.
Step 6: Glutaryl-[acp] methyl ester => 3-Ketopimeloyl-[acp] methyl ester. Glutaryl-[acp] methyl ester + Malonyl-[acyl-carrier protein] <=> 3-Ketopimeloyl-[acp] methyl ester + CO2 + Acyl-carrier protein (R10119, EC 2.3.1.179, 2.3.1.41). Catalysed by 3-oxoacyl-[acyl-carrier-protein] synthase I: fabB, YPC_2702; 3-oxoacyl-[acyl-carrier-protein] synthase II: fabF, YPC_2735.
Step 7: 3-Ketopimeloyl-[acp] methyl ester => 3-Hydroxypimeloyl-[acp] methyl ester. 3-Ketopimeloyl-[acp] methyl ester + NADPH + H+ <=> 3-Hydroxypimeloyl-[acp] methyl ester + NADP+ (R10120, EC 1.1.1.100). Catalysed by 3-oxoacyl-[acyl-carrier protein] reductase: fabG, YPC_2701.
Step 8: 3-Hydroxypimeloyl-[acp] methyl ester => Enoylpimeloyl-[acp] methyl ester. 3-Hydroxypimeloyl-[acp] methyl ester <=> Enoylpimeloyl-[acp] methyl ester + H2O (R10121, EC 4.2.1.59). Catalysed by 3-hydroxyacyl-[acyl-carrier-protein] dehydratase: fabZ, YPC_2703.
Step 9: Enoylpimeloyl-[acp] methyl ester => Pimeloyl-[acyl-carrier protein] methyl ester. Reaction R10122. No gene is listed for this step.
Step 10: Pimeloyl-[acyl-carrier protein] methyl ester => Pimeloyl-[acyl-carrier protein]. Pimeloyl-[acyl-carrier protein] methyl ester + H2O <=> Pimeloyl-[acyl-carrier protein] + Methanol (R09725, EC 3.1.1.85). Catalysed by pimeloyl-[acyl-carrier protein] methyl ester esterase: bioH (YPC_0064).

## Further reactions
- 8-Amino-7-(carboxyamino)nonanoate => Dethiobiotin. 8-Amino-7-(carboxyamino)nonanoate + ATP <=> Dethiobiotin + ADP + Orthophosphate (R12934, EC 6.3.3.3). Catalysed by dethiobiotin synthetase: bioD, ynfK.
- Biotin sulfoxide => Biotin. Biotin sulfoxide + NADPH + H+ <=> Biotin + NADP+ + H2O (R10127, EC 1.-.-.-). Catalysed by biotin/methionine sulfoxide reductase: YPC_1029.

## Modules complete in this genome
- Biotin biosynthesis, pimeloyl-ACP/CoA => biotin (M00123)
